Lysine degradation in Sphaerobacter thermophilus (strain DSM 20745 / S 6022)
Subsystem of Path2Models BMID000000141874, a genome-scale metabolic model of Sphaerobacter thermophilus (strain DSM 20745 / S 6022). It holds 6 reactions and 20 genes.
The model assigns no subsystems; reactions are grouped by the KEGG pathway of their KEGG reaction, so a group may be only a fragment of its pathway. Arrows are two-way because the pipeline did not curate directions.

- H2O + crotonoyl-CoA(4-) <=> (S)-3-hydroxybutanoyl-CoA(4-) in the intracellular. (S)-3-Hydroxybutanoyl-CoA hydro-lyase (EC 4.2.1.-, 4.2.1.116, 4.2.1.17, 4.2.1.55), encoded by Sthe_2576 or Sthe_0823 or MetaCyc_GHJN_2567_MONOMER or MetaCyc_GHJN_2631_MONOMER or MetaCyc_GHJN_2632_MONOMER or MetaCyc_GHJN_3065_MONOMER or MetaCyc_GHJN_735_MONOMER or MetaCyc_GHJN_839_MONOMER or MetaCyc_GHJN_1512_MONOMER or MetaCyc_GHJN_1818_MONOMER or MetaCyc_GHJN_1846_MONOMER. KEGG R03026.
- H(+) + NADH(2-) + acetoacetyl-CoA(4-) <=> (S)-3-hydroxybutanoyl-CoA(4-) + NAD(+) in the intracellular. (S)-3-Hydroxybutanoyl-CoA:NAD+ oxidoreductase (EC 1.1.1.157, 1.1.1.211, 1.1.1.35), encoded by Sthe_1473 or Sthe_2923 or Sthe_0255 or Sthe_1202. KEGG R01975.
- H2O + NAD(+) + 4-trimethylammoniobutanal <=> 2 H(+) + NADH(2-) + 4-(trimethylammonio)butanoate in the intracellular. 4-Trimethylammoniobutanal:NAD+ 1-oxidoreductase (EC 1.2.1.3, 1.2.1.47), encoded by Sthe_0805 or Sthe_2909. KEGG R03283.
- CoA + acetoacetyl-CoA(4-) <=> 2 acetyl-CoA(4-) in the intracellular. Acetyl-CoA:acetyl-CoA C-acetyltransferase (EC 2.3.1.16, 2.3.1.9), encoded by Sthe_0112. KEGG R00238.
- 2 H(+) + 2-oxoadipate(2-) + Enzyme N6-(lipoyl)lysine <=> CO(2) + [Dihydrolipoyllysine-residue succinyltransferase] S-glutaryldihydrolipoyllysine in the intracellular. 2-Oxoadipate:lipoamde 2-oxidoreductase(decarboxylating and acceptor-succinylating) (EC 1.2.4.2), encoded by Sthe_2058. KEGG R01940.
- dihydrolipoylprotein + glutaryl-CoA(5-) <=> CoA + [Dihydrolipoyllysine-residue succinyltransferase] S-glutaryldihydrolipoyllysine in the intracellular. Glutaryl-CoA:dihydrolipoamide S-succinyltransferase (EC 2.3.1.61), encoded by Sthe_2057. KEGG R02571.